One subsystem of GCA_000742135.1 (dienerlab/2026_strain_course), a genome-scale metabolic model of an organism or community that the file does not name: 4 reactions and 5 genes.

1. galactitol-1-phosphate:NAD+ oxidoreductase, EC 1.1.1.251
   NAD + Galactitol 1-phosphate <-> NADH + L-Tagatose 6-phosphate  (cytosol)
   Genes: KN046818_1_3006

2. Galactitol-1-phosphate:NAD oxidoreductase, EC 1.1.1.251
   NAD + Galactitol 1-phosphate <-> H+ + NADH + D-Tagatose 6-phosphate  (cytosol)
   Genes: KN046818_1_3006

3. ATP:D-tagatose-6-phosphate 1-phosphotransferase, EC 2.7.1.11
   ATP + D-Tagatose 6-phosphate -> H+ + ADP + D-Tagatose 1,6-biphosphate  (cytosol)
   Genes: KN046818_1_2567 or KN046818_1_4715

4. D-tagatose 1,6-bisphosphate D-glyceraldehyde-3-phosphate-lyase (glycerone-phosphate-forming), EC 4.1.2.40
   D-Tagatose 1,6-biphosphate <-> Glycerone-phosphate + Glyceraldehyde3-phosphate  (cytosol)
   Genes: KN046818_1_3010 and KN046818_1_3014

Subsystem: galactitol degradation